P3_F11 (Mvgnu/glyclact): Glyoxylate and dicarboxylate metabolism
Organism: an organism or community that the file does not name
4 reactions and 5 genes.
The model file names no subsystems; reactions are grouped by the subsystem or pathway that their identifiers have in BiGG, VMH, KEGG or MetaCyc, so a group may be only a fragment of its pathway.

reaction | equation | compartment | EC | gene rule | PMID
GLYCTO1: Glycolate oxidase | Glycolate + O2 → Glyoxylate + Hydrogen peroxide | cytosol | 1.1.3.15 | GDKLPKPP_03489 or GDKLPKPP_03490 | -
GLXO1: Glyoxylate oxidase | Glyoxylate + H2O + Nicotinamide adenine dinucleotide → 2 H+ + Nicotinamide adenine dinucleotide - reduced + Oxalate | cytosol | - | GDKLPKPP_01994 | -
GLYO1: Glycine oxidase | Glycine + H2O + O2 → Glyoxylate + Hydrogen peroxide + Ammonium | cytosol | 1.4.3.19, 1.4.3.3 | GDKLPKPP_00633 | -
HBCHLR: (3R)-3-Hydroxybutanoyl-CoA hydro-lyase | (R)-3-Hydroxybutyryl-CoA ⇌ Crotonoyl-CoA + H2O | cytosol | 4.2.1.55 | GDKLPKPP_00801 | -

Genes: GDKLPKPP_01994, GDKLPKPP_03489, GDKLPKPP_03490, GDKLPKPP_00633, GDKLPKPP_00801